AGORA2 Escherichia coli 0 1304: Pentose phosphate pathway
Organism: Escherichia coli 0 1304
27 reactions and 36 genes.

reaction | equation | compartment | EC | gene rule | PMID
5-dehydro-D-gluconate reductase | 5-Dehydro-D-gluconate + H+ + NADPH ⇌ D-gluconate + NADP+ | cytosol | 1.1.1.69 | - | -
gluconokinase | ATP + D-gluconate → 6-Phospho-D-gluconate + ADP + H+ | cytosol | 2.7.1.12 | (BD88_RS04980 or WP_000108330.1) or (WP_000108330.1 or BD88_RS04980) | -
6-phosphogluconate dehydratase | 6-Phospho-D-gluconate → 2-Dehydro-3-deoxy-D-gluconate 6-phosphate + H2O | cytosol | 4.2.1.12 | 1005441.3.2558_2.peg | -
2-dehydro-3-deoxy-phosphogluconate aldolase | 2-Dehydro-3-deoxy-D-gluconate 6-phosphate → Glyceraldehyde 3-phosphate + Pyruvate | cytosol | 4.1.2.14 | - | -
2-Deoxy-D-ribose-5-phosphate acetaldehyde-lyase | 2-deoxy-D-ribose 5-phosphate(2-) ⇌ Acetaldehyde + Glyceraldehyde 3-phosphate | cytosol | 4.1.2.4 | BD88_RS24970 | -
Transaldolase | Glyceraldehyde 3-phosphate + Sedoheptulose 7-phosphate ⇌ D-Erythrose 4-phosphate + D-Fructose 6-phosphate | cytosol | 2.2.1.2 | 1005441.3.127_41.peg or 1005441.3.3334_41.peg | -
Sedoheptulose 1,7-bisphosphate D-glyceraldehyde-3-phosphate-lyase | Sedoheptulose 1,7-bisphosphate ⇌ Dihydroxyacetone phosphate + D-Erythrose 4-phosphate | cytosol | 4.1.2.13 | (BD88_RS31340 or BD88_RS07370) or BD88_RS11490 or WP_000440775.1 | -
Transketolase | D-Erythrose 4-phosphate + D-xylulose 5-phosphate(2-) ⇌ D-Fructose 6-phosphate + Glyceraldehyde 3-phosphate | cytosol | 2.2.1.1 | 1005441.3.3335_42.peg or 1005441.3.3840_42.peg | -
D-xylulose-5-phosphate:thiamin diphosphate glycolaldehydetransferase | H+ + Thiamine diphosphate + D-xylulose 5-phosphate(2-) ⇌ alpha,beta-Dihydroxyethyl-ThDP + Glyceraldehyde 3-phosphate | cytosol | - | WP_000006821.1 | -
Transketolase | alpha-D-Ribose 5-phosphate + D-xylulose 5-phosphate(2-) ⇌ Glyceraldehyde 3-phosphate + Sedoheptulose 7-phosphate | cytosol | 2.2.1.1 | 1005441.3.3335_42.peg or 1005441.3.3840_42.peg | -
ATPSedoheptulose 7-phosphate 1-phosphotransferase | ATP + Sedoheptulose 7-phosphate → ADP + H+ + Sedoheptulose 1,7-bisphosphate | cytosol | 2.7.1.11 | BD88_RS02210 | -
Phosphogluconate Dehydrogenase | 6-Phospho-D-gluconate + NADP+ → CO2 + NADPH + D-ribulose 5-phosphate(2-) | cytosol | 1.1.1.351, 1.1.1.44 | 1005441.3.2869_18.peg | -
Ribulose 5-Phosphate 3-Epimerase | D-ribulose 5-phosphate(2-) ⇌ D-xylulose 5-phosphate(2-) | cytosol | 5.1.3.1 | BD88_RS05255 or WP_000816280.1 | -
Ribose-5-Phosphate Isomerase | alpha-D-Ribose 5-phosphate ⇌ D-ribulose 5-phosphate(2-) | cytosol | 5.3.1.6 | - | -
Deoxyribokinase | ATP + 2-deoxy-D-ribose → 2-deoxy-D-ribose 5-phosphate(2-) + ADP + H+ | cytosol | 2.7.1.15 | WP_001300603.1 or BD88_RS02975 or WP_000621641.1 | -
2-Deoxy-D-Ribose 1-Phosphate 1, 5-Phosphomutase Ec:5.4.2.7 | 2-Deoxy-D-ribose 1-phosphate ⇌ 2-deoxy-D-ribose 5-phosphate(2-) | cytosol | 5.4.2.7 | (WP_000816471.1 or BD88_RS24960) or BD88_RS01030 | -
glucose 6-phosphate dehydrogenase | D-Glucose 6-phosphate + NADP+ → 6-phospho-D-glucono-1,5-lactone + H+ + NADPH | cytosol | - | WP_000301737.1 or BD88_RS13185 | -
6-Phosphogluconolactonase | 6-phospho-D-glucono-1,5-lactone + H2O → 6-Phospho-D-gluconate + H+ | cytosol | 3.1.1.31 | 1005441.3.960_32.peg | -
Glucose dehydrogenase (ubiquinone-8 as acceptor), periplasmatic | D-glucose [periplasm] + H2O [periplasm] + Ubiquinone-8 [cytosol] → D-gluconate [periplasm] + H+ [periplasm] + Ubiquinol-8 [cytosol] | several | - | - | -
ATP:Sedoheptulose 1-Phosphotransferase | Sedoheptulose + ATP ⇌ Sedoheptulose 1-phosphate + ADP + H+ | cytosol | 2.7.1.3 | BD88_RS01920 | -
L-idonate 5-dehydrogenase | 5-Dehydro-D-gluconate + H+ + NADH ⇌ L-Idonate + NAD+ | cytosol | 1.1.1.264 | - | -
Phosphopentomutase | alpha-D-Ribose 1-phosphate ⇌ alpha-D-Ribose 5-phosphate | cytosol | 5.4.2.-, 5.4.2.2, 5.4.2.7 | (BD88_RS24960 or WP_000816471.1) or (WP_000775783.1 or BD88_RS15985) or BD88_RS01030 | -
Phosphoribosylpyrophosphate Synthetase | ATP + alpha-D-Ribose 5-phosphate ⇌ AMP + H+ + 5-Phospho-alpha-D-ribose 1-diphosphate | cytosol | 2.7.6.1 | BD88_RS17140 or WP_001298109.1 | -
Ribokinase | ATP + D-ribose → ADP + H+ + alpha-D-Ribose 5-phosphate | cytosol | 2.7.1.15 | WP_001300603.1 or BD88_RS02975 or WP_000621641.1 | -
D-Ribulokinase | ATP + D-ribulose → ADP + H+ + D-ribulose 5-phosphate(2-) | cytosol | 2.7.1.47 | (WP_000951872.1 or BD88_RS24555) or (BD88_RS11455 or WP_001195634.1) | -
L-ribulokinase (L-ribulose) | ATP + L-Ribulose → ADP + H+ + L-Ribulose 5-phosphate | cytosol | 2.7.1.16 | WP_000951872.1 or BD88_RS24555 | -
Xylulokinase | ATP + D-xylulose → ADP + H+ + D-xylulose 5-phosphate(2-) | cytosol | 2.7.1.17 | BD88_RS04155 | -